Arnold2014_WT_Cntl_Loopless_Rmax (HAHerrmann/FluxSamplingCol0Fum2): genome-scale metabolic model of Arabidopsis thaliana
File Arnold2014_WT_Cntl_Loopless_Rmax.xml in the GitHub repository HAHerrmann/FluxSamplingCol0Fum2.

The model has 552 reactions, 504 metabolites and 633 genes. Metabolites by compartment: chloroplast 201, cytosol 156, mitochondrion 91, peroxisome 54, lumen 1, intermembraneSpace 1.

Subsystems (reactions, genes):
- transport: 124, 0
- export: 89, 0
- nucleotide metabolism: 20, 21
- pyruvate metabolism: 19, 24
- proline synthesis: 13, 7
- photorespiration: 11, 29
- histidine synthesis: 10, 11
- IMP synthesis: 10, 12
- starch degradation: 8, 10
- glycolysis: 8, 28
- import: 8, 0
- Shikimate pathway: 7, 10
- arginine synthesis: 7, 8
- glutamate synthesis: 7, 9
- glycine synthesis: 7, 17
- lysine synthesis: 7, 11
- starch synthesis: 6, 15
- cysteine synthesis: 6, 13
- isoleucine synthesis: 6, 9
- leucine synthesis: 6, 14
- methionine synthesis: 6, 13
- tryptophan synthesis: 6, 15
- light reactions: 5, 55
- Calvin-Benson cycle: 5, 19
- tricarboxylic acid cycle: 5, 16
- pentose phosphate pathway: 5, 15
- aspartate synthesis: 5, 11
- glutamate degradation: 5, 12
- proline degradation: 5, 3
- UMP synthesis: 5, 4
- Calvin-Benson cycle, glycolysis: 4, 13
- Calvin-Benson cycle, pentose phosphate pathway: 4, 6
- sucrose synthesis: 4, 6
- gluconeogenesis, glycolysis: 4, 12
- tricarboxylic acid cycle, glyoxylate cycle: 4, 8
- oxidative phosphorylation: 4, 66
- ADN salvage: 4, 10
- sulfur assimilation: 4, 11
- leucine synthesis, valine synthesis: 4, 4
- biomass reaction: 4, 0
- sucrose synthesis, gluconeogenesis, glycolysis: 3, 10
- sucrose degradation: 3, 10
- cellulose synthesis: 3, 10
- gluconeogenesis: 3, 11
- pyruvate decarboxylation: 3, 7
- pyrophosphate recycling: 3, 9
- THF recycling: 3, 4
- nitrate assimilation: 3, 4
- alanine synthesis: 3, 4
- glutamine synthesis: 3, 7
- methionine synthesis, threonine synthesis: 3, 4
- serine synthesis: 3, 6
- GMP synthesis: 3, 5
- maintenance: 3, 0
- Exchange and demand reactions: 3, 0
- trehalose synthesis: 2, 13
- photorespiration, glycine synthesis: 2, 4
- actyl-coenzyme A synthesis: 2, 7
- fatty acid synthesis: 2, 7
- carbon fixation: 2, 14
- methionine synthesis, THF recycling: 2, 10
- phenylalanine synthesis, tyrosine synthesis: 2, 4
- AMP synthesis: 2, 4
- starch degradation, sucrose degradation: 1, 1
- sucrose synthesis, sucrose degradation, gluconeogenesis: 1, 3
- sucrose synthesis, sucrose degradation: 1, 3
- sucrose synthesis, sucrose degradation, pyrophosphate recycling: 1, 2
- pyruvate decarboxylation, tricarboxylic acid cycle: 1, 3
- tricarboxylic acid cycle, oxidative phosphorylation: 1, 12
- PRPP synthesis: 1, 4
- TRX recycling: 1, 4
- arginine synthesis, UMP synthesis: 1, 2
- arginine synthesis, IMP synthesis, AMP synthesis: 1, 1
- asparagine synthesis, lysine synthesis, methionine synthesis: 1, 3
- isoleucine synthesis, leucine synthesis, valine synthesis: 1, 2
- lysine synthesis, methionine synthesis, threonine synthesis: 1, 6
- phenylalanine synthesis: 1, 6
- serine racemization: 1, 1
- threonine synthesis: 1, 3
- tyrosine synthesis: 1, 1
- valine synthesis: 1, 3
- CTP synthesis: 1, 5
- im-/export: 1, 0

Biomass reaction Carbon limiting biomass: 29.8197 Histidine [cytosol] + 0.15305 GABA, 4-Aminobutyrate [cytosol] + 90.6841 Aspartate [cytosol] + 45.3982 Sucrose [cytosol] + 103.376 Glutamate [cytosol] + 14.6073 Ornithine [chloroplast] + 207.461 Alanine [cytosol] + 132.782 Serine [cytosol] + 14.7742 Fructose [cytosol] + 227.347 Starch, X+2 glucose units [chloroplast] + 27.9121 Cysteine [cytosol] + 1.30199 Succinate [mitochondrion] + 0.40366 2-Deoxycytidine 5-triphosphate [cytosol] + 92.8976 Lysine [cytosol] + 2.27742 Maltose [cytosol] + 33.8494 Glucose [cytosol] + 61.8204 Asparagine [cytosol] + 0.31189 Shikimate [chloroplast] + 0.61307 Uridine triphosphate [cytosol] + 142.422 Leucine [cytosol] + 15.0859 Tryptophan [cytosol] + 0.37141 2-Deoxyguanosine 5-triphosphate [cytosol] + 245.77 Glycine [cytosol] + 59.6508 Phenylalanine [cytosol] + 131.213 Valine [cytosol] + 125.429 Threonine [cytosol] + 96.8832 Proline [cytosol] + 0.69281 2-Deoxythymidine 5-triphosphate [cytosol] + 0.58559 Adenosine triphosphate [cytosol] + 0.49638 Cytidine triphosphate [cytosol] + 363.883 Cellulose, 2 repeat units [cytosol] + 0.40478 Guanosine triphosphate [cytosol] + 30.3798 Methionine [cytosol] + 45.7267 Glutamine [cytosol] + 77.5839 Fumarate [mitochondrion] + 779.97 Malonyl-acyl-carrier-protein [chloroplast] + 5.53164 Urea [mitochondrion] + 80.5717 Isoleucine [cytosol] + 0.68091 2-Deoxyadenosine 5-triphosphate [cytosol] + 42.3346 Tyrosine [cytosol] + 1.15818 Trehalose [cytosol] + 38.112 Malate [mitochondrion] + 64.1977 Arginine [cytosol] => 779.97 Acyl-carrier protein [chloroplast] + 2673.89 H+, proton [chloroplast]

Biomass reaction Nitrogen limiting biomass: 50.5994 Histidine [cytosol] + 0.58323 GABA, 4-Aminobutyrate [cytosol] + 154.489 Aspartate [cytosol] + 87.0151 Sucrose [cytosol] + 176.895 Glutamate [cytosol] + 9.64682 Ornithine [chloroplast] + 351.016 Alanine [cytosol] + 224.023 Serine [cytosol] + 10.6691 Fructose [cytosol] + 335.543 Starch, X+2 glucose units [chloroplast] + 47.3624 Cysteine [cytosol] + 1.62992 Succinate [mitochondrion] + 0.42798 2-Deoxycytidine 5-triphosphate [cytosol] + 159.107 Lysine [cytosol] + 5.37965 Maltose [cytosol] + 23.5392 Glucose [cytosol] + 110.85 Asparagine [cytosol] + 0.19059 Shikimate [chloroplast] + 0.65 Uridine triphosphate [cytosol] + 241.743 Leucine [cytosol] + 26.6481 Tryptophan [cytosol] + 0.39378 2-Deoxyguanosine 5-triphosphate [cytosol] + 415.158 Glycine [cytosol] + 101.656 Phenylalanine [cytosol] + 222.618 Valine [cytosol] + 204.616 Threonine [cytosol] + 164.003 Proline [cytosol] + 0.73455 2-Deoxythymidine 5-triphosphate [cytosol] + 0.62086 Adenosine triphosphate [cytosol] + 0.52628 Cytidine triphosphate [cytosol] + 363.883 Cellulose, 2 repeat units [cytosol] + 0.42916 Guanosine triphosphate [cytosol] + 51.8182 Methionine [cytosol] + 84.1204 Glutamine [cytosol] + 11.5874 Fumarate [mitochondrion] + 826.957 Malonyl-acyl-carrier-protein [chloroplast] + 10.3653 Urea [mitochondrion] + 136.842 Isoleucine [cytosol] + 0.72193 2-Deoxyadenosine 5-triphosphate [cytosol] + 71.7365 Tyrosine [cytosol] + 2.82436 Trehalose [cytosol] + 10.8986 Malate [mitochondrion] + 142.535 Arginine [cytosol] => 826.957 Acyl-carrier protein [chloroplast] + 5581.92 H+, proton [chloroplast]